Gut microbiome atlas model msp_0050: genome-scale metabolic model of Anaerobutyricum hallii (metagenomic species pangenome msp_0050)
An automatically built model of a metagenomic species pangenome from the Human Gut Microbiome Atlas. It has no gene rules.

The model has 1957 reactions, 1835 metabolites and 0 genes. Metabolites by compartment: cytosol 1676, boundary 158, extracellularC 1.
The model file names no subsystems; reactions are grouped by the subsystem or pathway that their identifiers have in BiGG, VMH, KEGG or MetaCyc, so a group may be only a fragment of its pathway.

Subsystems (reactions, genes):
- Reactions with no subsystem: 588, 0
- Transport: 169, 0
- Exchange and demand reactions: 148, 0
- Purine metabolism: 74, 0
- Pyrimidine metabolism: 52, 0
- Porphyrin and chlorophyll metabolism: 47, 0
- Fatty acid biosynthesis: 44, 0
- Cysteine and methionine metabolism: 32, 0
- Arginine and proline metabolism: 28, 0
- Galactose metabolism: 26, 0
- Nicotinate and nicotinamide metabolism: 23, 0
- Glycolysis / Gluconeogenesis: 21, 0
- Starch and sucrose metabolism: 21, 0
- Alanine, aspartate and glutamate metabolism: 21, 0
- Glycine, serine and threonine metabolism: 21, 0
- Pentose and glucuronate interconversions: 21, 0
- Pentose phosphate pathway: 19, 0
- Metabolism of xenobiotics by cytochrome P450: 19, 0
- Amino sugar and nucleotide sugar metabolism: 18, 0
- Aminoacyl-tRNA biosynthesis: 18, 0
- Phenylalanine, tyrosine and tryptophan biosynthesis: 17, 0
- Terpenoid backbone biosynthesis: 17, 0
- Lysine biosynthesis: 16, 0
- Glycerolipid metabolism: 16, 0
- One carbon pool by folate: 16, 0
- Pantothenate and CoA biosynthesis: 15, 0
- Propanoate metabolism: 15, 0
- Pyruvate metabolism: 14, 0
- Glycerophospholipid metabolism: 14, 0
- Folate biosynthesis: 13, 0
- Fructose and mannose metabolism: 13, 0
- Valine, leucine and isoleucine biosynthesis: 13, 0
- Ubiquinone and other terpenoid-quinone biosynthesis: 12, 0
- Histidine metabolism: 12, 0
- Drug metabolism - other enzymes: 12, 0
- Riboflavin metabolism: 11, 0
- Methane metabolism: 11, 0
- Fatty Acid Degradation: 11, 0
- Citrate cycle (TCA cycle): 11, 0
- Glyoxylate and dicarboxylate metabolism: 10, 0
- Thiamine metabolism: 10, 0
- Butanoate metabolism: 10, 0
- Lipopolysaccharide biosynthesis: 10, 0
- Phenylalanine metabolism: 8, 0
- Sulfur metabolism: 8, 0
- Aminobenzoate degradation: 8, 0
- Peptidoglycan biosynthesis: 8, 0
- Nitrogen metabolism: 7, 0
- Vitamin B6 metabolism: 7, 0
- Streptomycin biosynthesis: 7, 0
- Tryptophan metabolism: 7, 0
- Valine, leucine and isoleucine degradation: 7, 0
- Sphingolipid metabolism: 7, 0
- Phenylpropanoid biosynthesis: 7, 0
- Selenocompound metabolism: 7, 0
- Biosynthesis of unsaturated fatty acids: 6, 0
- Glutathione metabolism: 5, 0
- Lysine degradation: 5, 0
- Phosphonate and phosphinate metabolism: 5, 0
- Cyanoamino acid metabolism: 5, 0
- D-Glutamine and D-glutamate metabolism: 4, 0
- beta-Alanine metabolism: 4, 0
- Biotin metabolism: 4, 0
- Inositol phosphate metabolism: 4, 0
- Ascorbate and aldarate metabolism: 4, 0
- Primary bile acid biosynthesis: 4, 0
- Caprolactam degradation: 4, 0
- Taurine and hypotaurine metabolism: 3, 0
- D-Alanine metabolism: 3, 0
- Carbon fixation in photosynthetic organisms: 3, 0
- Tyrosine metabolism: 3, 0
- Benzoate degradation: 3, 0
- Steroid hormone biosynthesis: 3, 0
- Steroid biosynthesis: 3, 0
- Chloroalkane and chloroalkene degradation: 3, 0
- alpha-Linolenic acid metabolism: 3, 0
- Nitrotoluene degradation: 3, 0
- Carbon fixation pathways in prokaryotes: 2, 0
- Fatty acid elongation: 2, 0
- L-idonate degradation: 2, 0
- enterobacterial common antigen biosynthesis: 2, 0
- Styrene degradation: 2, 0
- Atrazine degradation: 2, 0
- Naphthalene degradation: 2, 0
- Arachidonic acid metabolism: 2, 0
- adenosylcobalamin biosynthesis II (aerobic): 2, 0
- glycine betaine biosynthesis IV (from glycine): 2, 0
- Ether lipid metabolism: 2, 0
- Retinol metabolism: 2, 0
- (aminomethyl)phosphonate degradation: 1, 0
- pyruvate fermentation to acetate and lactate I: 1, 0
- superoxide radicals degradation: 1, 0
- superpathway of chorismate metabolism: 1, 0
- S-methyl-5-thio-alpha-D-ribose 1-phosphate degradation II: 1, 0
- beta-alanine biosynthesis II: 1, 0
- glycerol degradation V: 1, 0
- Synthesis and degradation of ketone bodies: 1, 0
- superpathway of (Kdo)2-lipid A biosynthesis: 1, 0
- succinoglycan biosynthesis: 1, 0
- D-arabinose degradation II: 1, 0
- 4-hydroxyphenylacetate degradation: 1, 0
- sedoheptulose bisphosphate bypass: 1, 0
- L-lysine biosynthesis I: 1, 0
- C5-Branched dibasic acid metabolism: 1, 0
- glycocholate metabolism (bacteria): 1, 0
- Tropane, piperidine and pyridine alkaloid biosynthesis: 1, 0
- methylglyoxal degradation VI: 1, 0
- L-cysteine degradation III: 1, 0
- superpathway of seleno-compound metabolism: 1, 0
- D-Arginine and D-ornithine metabolism: 1, 0
- lactose degradation II: 1, 0
- Chlorocyclohexane and chlorobenzene degradation: 1, 0
- poly(ribitol phosphate) wall teichoic acid biosynthesis I (B. subtilis): 1, 0
- acetyl-CoA fermentation to butanoate II: 1, 0
- Butirosin and neomycin biosynthesis: 1, 0
- Biosynthesis of ansamycins: 1, 0
- Biosynthesis of vancomycin group antibiotics: 1, 0
- kojibiose degradation: 1, 0
- oxalate degradation II: 1, 0
- long-chain fatty acid activation: 1, 0
- N-Glycan biosynthesis: 1, 0
- S-adenosyl-L-methionine cycle I: 1, 0
- Glycosphingolipid biosynthesis - ganglio series: 1, 0
- arsenate detoxification I (glutaredoxin): 1, 0
- Penicillin and cephalosporin biosynthesis: 1, 0
- UREA CYCLE: 1, 0
- vancomycin resistance I: 1, 0
- superpathway of cytosolic glycolysis (plants), pyruvate dehydrogenase and TCA cycle: 1, 0
- superpathway of fatty acid biosynthesis II (plant): 1, 0
- palmitate biosynthesis I (animals and fungi): 1, 0
- superpathway of branched chain amino acid biosynthesis: 1, 0
- spermine and spermidine degradation I: 1, 0
- superpathway of phospholipid biosynthesis I (bacteria): 1, 0
- Drug metabolism - cytochrome P450: 1, 0
- Fluorobenzoate degradation: 1, 0
- Lipoic acid metabolism: 1, 0
- sulfide oxidation III (persulfide dioxygenase): 1, 0
- ketogluconate metabolism: 1, 0
- Limonene and pinene degradation: 1, 0
- ATP biosynthesis: 1, 0
- L-leucine degradation I: 1, 0

Biomass reaction Biomass_Bacteria: 54.613 H2O + 59.98 ATP + 0.001787 NAD + 4.5e-05 NADH + 0.000335 NADPH + 0.000112 NADP + 0.000168 CoA + 0.01128 NH3 + 0.000223 FAD + 0.000223 Pyridoxal phosphate + 0.000223 S-Adenosyl-L-methionine + 0.000279 Acetyl-CoA + 0.2557 L-Glutamate + 0.000223 Heme + 0.003008 Mn2+ + 0.5953 Glycine + 0.003008 Zn2+ + 0.4991 L-Alanine + 0.2091 GTP + 0.3334 L-Lysine + 0.2342 L-Aspartate + 0.000223 GSH + 0.00376 Sulfate + 0.2874 L-Arginine + 0.1298 CTP + 0.2557 L-Glutamine + 0.2097 L-Serine + 0.000223 TPP + 0.003008 Cu2+ + 0.1493 L-Methionine + 0.1401 UTP + 0.004512 Ca2+ + 0.05523 L-Tryptophan + 0.18 L-Phenylalanine + 0.134 L-Tyrosine + 3.1e-05 Malonyl-CoA + 9.8e-05 Succinyl-CoA + 0.08899 L-Cysteine + 0.000223 Tetrahydrofolate + 0.004512 Cl- + 0.4378 L-Leucine + 0.02481 dATP + 0.03327 Putrescine + 0.0921 L-Histidine + 0.000223 5-10-Methylenetetrahydrofolate + 0.2148 L-Proline + 0.2342 L-Asparagine + 0.003008 Co2+ + 0.4119 L-Valine + 0.2465 L-Threonine + 0.000223 10-Formyltetrahydrofolate + 0.000223 Chorismate + 0.000223 Riboflavin + 0.02561 dGTP + 0.007519 Mg + 0.006744 Spermidine + 0.2823 L-Isoleucine + 0.000223 5-Methyltetrahydrofolate + 0.02561 dCTP + 0.02481 TTP + 0.000223 Siroheme + 5.5e-05 Bactoprenyl diphosphate + 0.006767 Fe2+ + 0.006767 fe3 + 0.001345 two linked disacharide tripeptide murein units (uncrosslinked, middle of chain) + 0.000605 two disacharide linked murein units, tripeptide crosslinked tetrapeptide (A2pm->D-ala) (middle of chain) + 0.005381 two linked disacharide tetrapeptide murein units (uncrosslinked, middle of chain) + 0.005448 two disacharide linked murein units, tetrapeptide corsslinked tetrapeptide (A2pm->D-ala) (middle of chain) + 0.000673 three disacharide linked murein units (tetrapeptide crosslinked tetrapeptide (A2pm->D-ala) & tetrapeptide corsslinked tetrapeptide (A2pm->D-ala)) (middle of chain) => 59.81 ADP + 58.8062 Phosphate + 0.7498 PPi + 59.81 H+ + Biomass